# Bacterial chemotaxis - Xanthomonas hortorum
KEGG pathway xhr02030
Organism: Xanthomonas hortorum (Prokaryotes > Bacteria > other Gammaproteobacteria > Xanthomonas)
The steps and any description are KEGG's general ones. This genome's genes are matched to them by orthology.
Class: Cellular Processes > Cell motility

## Interactions and regulation (reference wiring, genes placed by orthology)
Key: -> activation, -| inhibition, => induced expression, =| repressed expression, --- binding, -+- dissociation, ..> indirect effect, -/- lost interaction, ... state change.
XJ27_00445 [cheA]/XJ27_03035 [cheA]/XJ27_03080 [cheA] -> XJ27_03040 [cheY]/XJ27_03090 [cheY]/XJ27_03755 [cheY]; XJ27_00420 [cheB] group (XJ27_00420 [cheB], XJ27_02950 [cheB], XJ27_08755 [cheB], XJ27_12760 [cheBR]); XJ27_03360 [cheV] (phosphorylation)
XJ27_00420 [cheB] group -> XJ27_00320 [mcp] group (XJ27_00320 [mcp], XJ27_00440 [mcp], XJ27_02140 [mcp], XJ27_02965 [mcp], XJ27_02985 [mcp], XJ27_02990 [mcp], XJ27_02995 [mcp], XJ27_03000 [mcp], XJ27_03005 [mcp], XJ27_03010 [mcp], XJ27_03015 [mcp], XJ27_03020 [mcp], XJ27_03425 [mcp], XJ27_04975 [mcp], XJ27_05965 [mcp], XJ27_17170 [mcp], XJ27_19170 [mcp], XJ27_20140 [mcp], XJ27_20905 [mcp], XJ27_21080 [mcp]) (demethylation, inhibition)
XJ27_00320 [mcp] group -> the complex of XJ27_00435 [cheW] group (XJ27_00435 [cheW], XJ27_02975 [cheW], XJ27_03050 [cheW], XJ27_05960 [cheW]) + XJ27_00445 [cheA]/XJ27_03035 [cheA]/XJ27_03080 [cheA]
XJ27_03040 [cheY]/XJ27_03090 [cheY]/XJ27_03755 [cheY] ..> the complex of XJ27_03155 [fliN] + XJ27_03160 [fliM] + XJ27_03190 [fliG]
the complex of XJ27_03155 [fliN] + XJ27_03160 [fliM] + XJ27_03190 [fliG] ..> the complex of motC/XJ27_12535 [motA] + XJ27_03060 [motB]/XJ27_12540 [motB]
XJ27_02955 [cheD] -> XJ27_00320 [mcp] group
XJ27_00425 [cheR] group (XJ27_00425 [cheR], XJ27_02960 [cheR], XJ27_08750 [cheR], XJ27_12760 [cheBR]) -> XJ27_00320 [mcp] group (methylation, inhibition)
XJ27_03085 [cheZ] -| XJ27_03040 [cheY]/XJ27_03090 [cheY]/XJ27_03755 [cheY] (dephosphorylation)
XJ27_03155 [fliN] -| XJ27_03040 [cheY]/XJ27_03090 [cheY]/XJ27_03755 [cheY] (dephosphorylation)

## Genes
XJ27_00320: chemotaxis protein [K03406]
XJ27_00440: chemotaxis protein [K03406]
XJ27_02140: chemotaxis protein [K03406]
XJ27_02965: chemotaxis protein [K03406]
XJ27_02985: chemotaxis protein [K03406]
XJ27_02990: chemotaxis protein [K03406]
XJ27_02995: chemotaxis protein [K03406]
XJ27_03000: chemotaxis protein [K03406]
XJ27_03005: chemotaxis protein [K03406]
XJ27_03010: chemotaxis protein [K03406]
XJ27_03015: chemotaxis protein [K03406]
XJ27_03020: chemotaxis protein [K03406]
XJ27_03425: chemotaxis protein [K03406]
XJ27_04975: HAMP domain-containing protein [K03406]
XJ27_05965: chemotaxis protein [K03406]
XJ27_17170: chemotaxis protein [K03406]
XJ27_19170: chemotaxis protein [K03406]
XJ27_20140: chemotaxis protein [K03406]
XJ27_20905: chemotaxis protein [K03406]
XJ27_21080: chemotaxis protein [K03406]
XJ27_00445: chemotaxis protein CheA [K03407; EC 2.7.13.3]
XJ27_03035: chemotaxis protein CheA [K03407; EC 2.7.13.3]
XJ27_03080: chemotaxis protein CheA [K03407; EC 2.7.13.3]
XJ27_00435: hypothetical protein [K03408]
XJ27_02975: chemotaxis protein CheW [K03408]
XJ27_03050: chemotaxis protein [K03408]
XJ27_05960: hypothetical protein [K03408]
XJ27_03040: Fis family transcriptional regulator [K03413]
XJ27_03090: histidine kinase [K03413]
XJ27_03755: hypothetical protein [K03413]
XJ27_03085: chemotaxis protein [K03414]
XJ27_00420: chemotaxis response regulator protein-glutamate methylesterase [K03412; EC 3.1.1.61, 3.5.1.44]
XJ27_02950: chemotaxis response regulator protein-glutamate methylesterase [K03412; EC 3.1.1.61, 3.5.1.44]
XJ27_08755: chemotaxis protein CheB [K03412; EC 3.1.1.61, 3.5.1.44]
XJ27_12760: methyltransferase [K13924; EC 2.1.1.80, 3.1.1.61]
XJ27_03360: chemotaxis protein CheW [K03415]
XJ27_02955: chemotaxis protein CheD [K03411; EC 3.5.1.44]
XJ27_00425: SAM-dependent methyltransferase [K00575; EC 2.1.1.80]
XJ27_02960: chemotaxis protein CheR [K00575; EC 2.1.1.80]
XJ27_08750: chemotaxis protein CheR [K00575; EC 2.1.1.80]
XJ27_03190: flagellar motor switch protein FliG [K02410]
XJ27_03160: flagellar motor switch protein FliM [K02416]
XJ27_03155: flagellar motor switch protein FliN [K02417]
motC (XJ27_03065): flagellar motor protein [K02556]
XJ27_12535: flagellar motor stator protein MotA [K02556]
XJ27_03060: flagellar motor protein MotD [K02557]
XJ27_12540: flagellar motor protein MotB [K02557]
